One subsystem of Dino_base (Unsaif/metabolic_modelling_advancements), a genome-scale metabolic model of an organism or community that the file does not name: 18 reactions and 23 genes.
The model file names no subsystems; reactions are grouped by the subsystem or pathway that their identifiers have in BiGG, VMH, KEGG or MetaCyc, so a group may be only a fragment of its pathway.

1. Enolase, EC 4.2.1.11
   D-Glycerate 2-phosphate ⇌ H2O + Phosphoenolpyruvate  (cytosol)
   Genes: WP_012178813.1

2. Pyruvate kinase, EC 2.7.1.40
   ADP + H+ + Phosphoenolpyruvate → ATP + Pyruvate  (cytosol)
   Genes: WP_012176910.1 or WP_012178848.1

3. Pyruvate dehydrogenase, EC 2.3.1.12
   CoA + NAD+ + Pyruvate → Acetyl-CoA + CO2 + NADH  (cytosol)
   Genes: (WP_012178636.1 and WP_012178638.1 and WP_044027752.1) or (WP_012178638.1 and WP_012179547.1 and WP_044027752.1)

4. Pyruvate-ferredoxin oxidoreductase, EC 1.2.7.1, 1.2.7.11
   CoA + Pyruvate + 2 Oxidized ferredoxin → Acetyl-CoA + CO2 + H+ + 2 Reduced ferredoxin  (cytosol)

5. Hexokinase (D-glucose:ATP), EC 2.7.1.2
   ATP + D-Glucose → ADP + D-Glucose 6-phosphate + H+  (cytosol)
   Genes: WP_012178327.1 or WP_012178671.1

6. Glucose-6-phosphate isomerase, EC 5.3.1.9
   D-Glucose 6-phosphate ⇌ D-Fructose 6-phosphate  (cytosol)
   Genes: WP_012178354.1

7. Phosphofructokinase, EC 2.7.1.11
   ATP + D-Fructose 6-phosphate → ADP + D-Fructose 1,6-bisphosphate + H+  (cytosol)
   Genes: WP_012178293.1

8. Fructose-bisphosphate aldolase, EC 4.1.2.13
   D-Fructose 1,6-bisphosphate ⇌ Dihydroxyacetone phosphate + Glyceraldehyde 3-phosphate  (cytosol)
   Genes: WP_012177938.1 or WP_012178824.1

9. Triose-phosphate isomerase, EC 5.3.1.1
   Dihydroxyacetone phosphate ⇌ Glyceraldehyde 3-phosphate  (cytosol)
   Genes: WP_012178748.1 or WP_012178823.1

10. Glyceraldehyde-3-phosphate dehydrogenase, EC 1.2.1.59
   Glyceraldehyde 3-phosphate + NAD+ + Phosphate ⇌ 3-Phospho-D-glyceroyl phosphate + H+ + NADH  (cytosol)
   Genes: WP_012178412.1 or WP_044027708.1

11. Glyceraldehyde-3-phosphate dehydrogenase (NAD(P)+) (phosphorylating), EC 1.2.1.59
   3-Phospho-D-glyceroyl phosphate + H+ + NADPH → Glyceraldehyde 3-phosphate + NADP+ + Phosphate  (cytosol)
   Genes: WP_012178412.1

12. Phosphoglycerate kinase, EC 2.7.2.3
   3-Phospho-D-glycerate + ATP ⇌ 3-Phospho-D-glyceroyl phosphate + ADP  (cytosol)
   Genes: WP_012178823.1

13. Fructose-bisphosphatase, EC 3.1.3.11
   D-Fructose 1,6-bisphosphate + H2O → D-Fructose 6-phosphate + Phosphate  (cytosol)
   Genes: WP_012176745.1 or WP_012178941.1

14. PEPCK re, EC 4.1.1.32
   GTP + Oxaloacetate → CO2 + GDP + Phosphoenolpyruvate  (cytosol)
   Genes: WP_012176895.1

15. Phosphoglycerate mutase, EC 5.4.2.12
   D-Glycerate 2-phosphate ⇌ 3-Phospho-D-glycerate  (cytosol)
   Genes: WP_012176771.1 or WP_044028675.1

16. Glycogen phosphorylase
   Glycogen + Phosphate → D-Glucose 1-phosphate  (cytosol)

17. Glucose-1-phosphate adenylyltransferase, EC 2.7.7.27
   ATP + D-Glucose 1-phosphate + H+ → ADPglucose + Diphosphate  (cytosol)
   Genes: WP_044029181.1

18. Glycogen synthase (ADPGlc), EC 2.4.1.21
   ADPglucose → ADP + Glycogen + H+  (cytosol)

Genes: WP_012178813.1, WP_012177938.1, WP_012178824.1, WP_012176745.1, WP_012178941.1, WP_012178412.1, WP_044027708.1, WP_044029181.1, WP_012178327.1, WP_012178671.1, WP_012178636.1, WP_012178638.1, WP_044027752.1, WP_012179547.1, WP_012176895.1, WP_012178293.1, WP_012178354.1, WP_012178823.1, WP_012176771.1, WP_044028675.1, WP_012176910.1, WP_012178848.1, WP_012178748.1

Subsystem: Glycolysis / Gluconeogenesis